Lactobacillus casei BD-II (Tjmoutinho/Lactobacillus): genome-scale metabolic model of Lacticaseibacillus casei
File 998820.3.xml in the GitHub repository Tjmoutinho/Lactobacillus.

The model has 1116 reactions, 1160 metabolites and 636 genes. Metabolites by compartment: cytosol 1055, extracellular 105.
The model file names no subsystems; reactions are grouped by the subsystem or pathway that their identifiers have in BiGG, VMH, KEGG or MetaCyc, so a group may be only a fragment of its pathway.

Subsystems (reactions, genes):
- Reactions with no subsystem: 297, 222
- Transport: 112, 120
- Exchange and demand reactions: 106, 0
- Purine metabolism: 52, 39
- Pyrimidine metabolism: 45, 38
- Glycolysis / Gluconeogenesis: 23, 35
- Glycine, serine and threonine metabolism: 21, 23
- Pentose phosphate pathway: 18, 28
- Galactose metabolism: 15, 25
- Histidine metabolism: 15, 17
- Porphyrin and chlorophyll metabolism: 14, 4
- Valine, leucine and isoleucine degradation: 13, 5
- Alanine, aspartate and glutamate metabolism: 13, 14
- Fatty acid biosynthesis: 12, 5
- Starch and sucrose metabolism: 11, 14
- Pantothenate and CoA biosynthesis: 11, 7
- Arginine and proline metabolism: 11, 9
- Pentose and glucuronate interconversions: 11, 16
- One carbon pool by folate: 11, 7
- Pyruvate metabolism: 11, 22
- Amino sugar and nucleotide sugar metabolism: 11, 14
- Cysteine and methionine metabolism: 10, 14
- Glycerophospholipid metabolism: 10, 10
- Nicotinate and nicotinamide metabolism: 10, 9
- Terpenoid backbone biosynthesis: 9, 10
- Streptomycin biosynthesis: 8, 13
- Lysine biosynthesis: 8, 6
- Propanoate metabolism: 8, 11
- Fructose and mannose metabolism: 8, 12
- Peptidoglycan biosynthesis: 7, 5
- Thiamine metabolism: 7, 8
- Phenylalanine, tyrosine and tryptophan biosynthesis: 7, 9
- Glyoxylate and dicarboxylate metabolism: 7, 9
- Naphthalene degradation: 7, 3
- Ubiquinone and other terpenoid-quinone biosynthesis: 7, 6
- Primary bile acid biosynthesis: 6, 3
- Vitamin B6 metabolism: 6, 5
- Fatty acid elongation: 6, 1
- Inositol phosphate metabolism: 6, 6
- Anthocyanin biosynthesis: 6, 1
- Glutathione metabolism: 5, 6
- Sphingolipid metabolism: 4, 4
- Methane metabolism: 4, 8
- Atrazine degradation: 4, 2
- Retinol metabolism: 4, 3
- Folate biosynthesis: 4, 2
- Citrate cycle (TCA cycle): 3, 2
- beta-Alanine metabolism: 3, 4
- Glycerolipid metabolism: 3, 5
- Ascorbate and aldarate metabolism: 3, 5
- Taurine and hypotaurine metabolism: 3, 4
- Geraniol degradation: 3, 1
- Riboflavin metabolism: 3, 2
- Carbon fixation in photosynthetic organisms: 3, 5
- Chloroalkane and chloroalkene degradation: 3, 3
- Drug metabolism - cytochrome P450: 3, 2
- Butanoate metabolism: 3, 4
- Tryptophan metabolism: 3, 2
- D-Glutamine and D-glutamate metabolism: 3, 3
- Limonene and pinene degradation: 2, 1
- glycerol-3-phosphate to cytochrome bo oxidase electron transfer: 2, 2
- Phenylalanine metabolism: 2, 5
- Fatty Acid Degradation: 2, 3
- Steroid biosynthesis: 2, 1
- Arachidonic acid metabolism: 2, 1
- Ether lipid metabolism: 2, 1
- Polycyclic aromatic hydrocarbon degradation: 2, 1
- Lysine degradation: 2, 1
- D-Alanine metabolism: 2, 2
- Carotenoid biosynthesis: 2, 2
- Glycosphingolipid biosynthesis - ganglio series: 2, 2
- Benzoate degradation: 2, 2
- long-chain fatty acid activation: 2, 1
- Drug metabolism - other enzymes: 2, 2
- Tyrosine metabolism: 2, 4
- superpathway of chorismate metabolism: 2, 0
- Biosynthesis of siderophore group nonribosomal peptides: 1, 1
- S-adenosyl-L-methionine cycle I: 1, 1
- superpathway of purines degradation in plants: 1, 1
- superpathway of (Kdo)2-lipid A biosynthesis: 1, 1
- (aminomethyl)phosphonate degradation: 1, 2
- Phosphonate and phosphinate metabolism: 1, 1
- 2-deoxy-D-glucose 6-phosphate degradation: 1, 1
- pyruvate fermentation to opines: 1, 1
- fructan biosynthesis: 1, 2
- glycerol degradation I: 1, 3
- citrate lyase activation: 1, 1
- Clavulanic acid biosynthesis: 1, 1
- Synthesis and degradation of ketone bodies: 1, 1
- Lipoic acid metabolism: 1, 1
- succinoglycan biosynthesis: 1, 2
- Selenocompound metabolism: 1, 2
- superoxide radicals degradation: 1, 1
- Flavone and flavonol biosynthesis: 1, 1
- rubber biosynthesis: 1, 1
- Nitrogen metabolism: 1, 1
- sophoraflavanone G biosynthesis: 1, 1
- glycerol degradation V: 1, 3
- heterolactic fermentation: 1, 2
- ATP biosynthesis: 1, 5
- Lipopolysaccharide biosynthesis: 1, 1
- superpathway of methylglyoxal degradation: 1, 3
- dibenzothiophene desulfurization: 1, 2
- lactose degradation II: 1, 1
- Cyanoamino acid metabolism: 1, 1
- ophiobolin F biosynthesis: 1, 3
- Metabolism of xenobiotics by cytochrome P450: 1, 2
- vicianin bioactivation: 1, 1
- L-lysine biosynthesis V: 1, 1
- superpathway of cytosolic glycolysis (plants), pyruvate dehydrogenase and TCA cycle: 1, 1
- C5-Branched dibasic acid metabolism: 1, 1
- sedoheptulose bisphosphate bypass: 1, 2
- Polyketide sugar unit biosynthesis: 1, 1
- pentose phosphate pathway (oxidative branch) I: 1, 1
- 2'-deoxymugineic acid phytosiderophore biosynthesis: 1, 1
- superpathway of pentose and pentitol degradation: 1, 1
- enterobacterial common antigen biosynthesis: 1, 0
- poly(ribitol phosphate) wall teichoic acid biosynthesis I (B. subtilis): 1, 0

Biomass reaction GramPositiveBiomass auto biomass: 41.2914 ATP + 0.00793966 NAD + 0.00793966 NADP + 0.00793966 CoA + 0.00793966 FAD + 0.00793966 Pyridoxal phosphate + 0.00793966 S-Adenosyl-L-methionine + 0.261005 L-Glutamate + 0.00793966 Heme + 0.00793966 Mn2+ + 0.409331 Glycine + 0.00793966 Zn2+ + 0.267561 L-Alanine + 0.0424026 GTP + 0.323695 L-Lysine + 0.148326 L-Aspartate + 0.00793966 GSH + 0.00793966 Sulfate + 0.193398 L-Arginine + 0.0261242 CTP + 0.261005 L-Glutamine + 0.216753 L-Serine + 0.00793966 TPP + 0.00793966 Cu2+ + 0.113498 L-Methionine + 0.0282247 UTP + 0.00793966 Ca2+ + 0.0544956 L-Tryptophan + 0.176189 L-Phenylalanine + 41.257 H+ + 0.11104 L-Tyrosine + 0.056954 L-Cysteine + 0.00793966 Tetrahydrofolate + 0.00793966 Cl- + 0.34746 L-Leucine + 0.0144342 dATP + 0.00793966 Putrescine + 0.0819482 L-Histidine + 0.161028 L-Proline + 0.148326 L-Asparagine + 0.00793966 Co2+ + 0.307716 L-Valine + 0.186842 L-Threonine + 0.00793966 Calomide + 0.00793966 10-Formyltetrahydrofolate + 0.00793966 K+ + 0.00793966 Riboflavin + 0.0124402 dGTP + 0.00793966 Mg + 0.00793966 Spermidine + 0.270429 L-Isoleucine + 0.00793966 5-Methyltetrahydrofolate + 0.0124402 dCTP + 0.0144342 TTP + 0.00793966 Siroheme + 0.00180606 Bactoprenyl diphosphate + 0.00793966 Fe2+ + 0.00793966 fe3 + 0.00180606 tcam + 0.00793966 ACP + 0.00793966 2-Demethylmenaquinone 8 + 0.00793966 Menaquinone 8 + 0.00858713 phosphatidylethanolamine dioctadecanoyl + 0.00858713 Phosphatidylglycerol dioctadecanoyl + 0.00793966 Ubiquinone-8 + 0.00180606 Peptidoglycan polymer (n subunits) + 0.00180606 glycerol teichoic acid (n=45), linked, unsubstituted + 0.00180606 glycerol teichoic acid (n=45), linked, D-ala substituted + 0.00180606 glycerol teichoic acid (n=45), linked, glucose substituted + 0.00858713 Diisoheptadecanoylphosphatidylethanolamine + 0.00858713 Dianteisoheptadecanoylphosphatidylethanolamine + 0.00858713 Diisoheptadecanoylphosphatidylglycerol + 0.00858713 Dianteisoheptadecanoylphosphatidylglycerol + 0.00180606 Stearoyllipoteichoic acid (n=24), linked, unsubstituted + 0.00180606 Isoheptadecanoyllipoteichoic acid (n=24), linked, unsubstituted + 0.00180606 Anteisoheptadecanoyllipoteichoic acid (n=24), linked, unsubstituted + 0.00180606 Stearoyllipoteichoic acid (n=24), linked, glucose substituted + 0.00180606 Isoheptadecanoyllipoteichoic acid (n=24), linked, glucose substituted + 0.00180606 Anteisoheptadecanoyllipoteichoic acid (n=24), linked, glucose substituted + 0.00180606 Stearoyllipoteichoic acid (n=24), linked, N-acetyl-D-glucosamine + 0.00180606 Isoheptadecanoyllipoteichoic acid (n=24), linked, N-acetyl-D-glucosamine + 0.00180606 Anteisoheptadecanoyllipoteichoic acid (n=24), linked, N-acetyl-D-glucosamine + 0.00180606 Stearoyllipoteichoic acid (n=24), linked, D-alanine substituted + 0.00180606 Isoheptadecanoyllipoteichoic acid (n=24), linked, D-alanine substituted + 0.00180606 Anteisoheptadecanoyllipoteichoic acid (n=24), linked, D-alanine substituted + 0.00858713 Stearoylcardiolipin (B. subtilis) + 0.00858713 Isoheptadecanoylcardiolipin (B. subtilis) + 0.00858713 Anteisoheptadecanoylcardiolipin (B. subtilis) + Protein biosynthesis + DNA replication + RNA transcription => 45.354 H2O + 41.257 ADP + 41.2491 Phosphate + 0.184895 PPi + 0.00793966 Dimethylbenzimidazole + 0.00793966 Cobinamide + Biomass + 0.00793966 apo-ACP + 0.00722423 Peptidoglycan polymer (n-1 subunits)